A KEGG organism pathway
Organism: Acinetobacter sp. NCu2D-2 (Prokaryotes > Bacteria > other Gammaproteobacteria > Acinetobacter)
Genes are placed on KEGG's reference pathway by orthology. The organism may not use every step.

## Reaction sequence 1
(1) L-Glutamate => N-Acetyl-L-glutamate. Acetyl-CoA + L-Glutamate <=> CoA + N-Acetyl-L-glutamate (R00259, EC 2.3.1.1). Catalysed by glutamate N-acetyltransferase / amino-acid N-acetyltransferase: A3K93_02175; amino-acid N-acetyltransferase: A3K93_12920.
(2) N-Acetyl-L-glutamate => N-Acetyl-L-glutamate 5-phosphate. ATP + N-Acetyl-L-glutamate <=> ADP + N-Acetyl-L-glutamate 5-phosphate (R02649, EC 2.7.2.8). Catalysed by acetylglutamate kinase: A3K93_02695.
(3) N-Acetyl-L-glutamate 5-phosphate => N-Acetyl-L-glutamate 5-semialdehyde. N-Acetyl-L-glutamate 5-semialdehyde + Orthophosphate + NADP+ <=> N-Acetyl-L-glutamate 5-phosphate + NADPH + H+ (R03443, EC 1.2.1.38). Catalysed by N-acetyl-gamma-glutamyl-phosphate reductase: A3K93_05675.
(4) N-Acetyl-L-glutamate 5-semialdehyde => N-Acetylornithine. N-Acetylornithine + 2-Oxoglutarate <=> N-Acetyl-L-glutamate 5-semialdehyde + L-Glutamate (R02283, EC 2.6.1.11). Catalysed by acetylornithine/N-succinyldiaminopimelate aminotransferase: A3K93_04410.
(5) N-Acetylornithine <=> L-Ornithine. N-Acetylornithine + L-Glutamate <=> L-Ornithine + N-Acetyl-L-glutamate (R02282, EC 2.3.1.35). Catalysed by glutamate N-acetyltransferase / amino-acid N-acetyltransferase: A3K93_02175.

## Reaction sequence 2
(1) Carbamoyl phosphate + L-Ornithine => L-Citrulline. Carbamoyl phosphate + L-Ornithine <=> Orthophosphate + L-Citrulline (R01398, EC 2.1.3.3). Catalysed by ornithine carbamoyltransferase: A3K93_05705.
(2) L-Citrulline + L-Aspartate => N-(L-Arginino)succinate. ATP + L-Citrulline + L-Aspartate <=> AMP + Diphosphate + N-(L-Arginino)succinate (R01954, EC 6.3.4.5). Catalysed by argininosuccinate synthase: A3K93_04015.
(3) N-(L-Arginino)succinate => L-Arginine + Fumarate. N-(L-Arginino)succinate <=> Fumarate + L-Arginine (R01086, EC 4.3.2.1). Catalysed by argininosuccinate lyase: A3K93_00700.

## Reaction sequence 3 (genes listed for only part of it)
(1) Ammonia => L-Glutamine. ATP + L-Glutamate + Ammonia <=> ADP + Orthophosphate + L-Glutamine (R00253, EC 6.3.1.2). Catalysed by glutamine synthetase: A3K93_14405, A3K93_04110.
(2) L-Glutamine => Carbamoyl phosphate. 2 ATP + L-Glutamine + HCO3- + H2O <=> 2 ADP + Orthophosphate + L-Glutamate + Carbamoyl phosphate (R00575, EC 6.3.5.5). Catalysed by carbamoyl-phosphate synthase large subunit: A3K93_08615; carbamoyl-phosphate synthase small subunit: A3K93_08610.
(3) Carbamoyl phosphate => L-Citrulline. Reaction R01398 (A3K93_05705), as in step 1 of reaction sequence 2.
(4) L-Citrulline => N-(L-Arginino)succinate. Reaction R01954 (A3K93_04015), as in step 2 of reaction sequence 2.
(5) N-(L-Arginino)succinate => L-Arginine. Reaction R01086 (A3K93_00700), as in step 3 of reaction sequence 2.
(6) L-Arginine => CO2 + Ammonia. Reaction R13308. No gene is listed for this step.

## Further reactions
* L-Glutamate <=> Ammonia. L-Glutamate + NADP+ + H2O <=> 2-Oxoglutarate + Ammonia + NADPH + H+ (R00248, EC 1.4.1.4). Catalysed by glutamate dehydrogenase (NADP+): A3K93_03710.
* L-Glutamine => Ammonia. L-Glutamine + H2O <=> L-Glutamate + Ammonia (R00256, EC 3.5.1.2, 6.3.5.5). Catalysed by glutaminase: A3K93_03255; carbamoyl-phosphate synthase large subunit: A3K93_08615; carbamoyl-phosphate synthase small subunit: A3K93_08610.
* Urea <=> Urea-1-carboxylate. ATP + Urea + HCO3- <=> ADP + Orthophosphate + Urea-1-carboxylate (R00774, EC 6.3.4.6). Catalysed by urea/guanidine carboxylase: A3K93_14090.
* Urea-1-carboxylate => CO2. Urea-1-carboxylate + H2O <=> 2 CO2 + 2 Ammonia (R00005, EC 3.5.1.54). Catalysed by allophanate hydrolase: A3K93_14065.
* Urea => Ammonia + HCO3-. Urea + 2 H2O <=> HCO3- + 2 Ammonia (R13420, EC 3.5.1.5). Catalysed by urease subunit alpha: A3K93_05995, A3K93_14445; urease subunit beta: A3K93_06000; urease subunit gamma: A3K93_06005; urease subunit gamma/beta: A3K93_14440.
* 2-Oxoglutarate => L-Glutamate. L-Alanine + 2-Oxoglutarate <=> Pyruvate + L-Glutamate (R00258, EC 2.6.1.2). Catalysed by alanine-synthesizing transaminase: A3K93_07415.
* 2-Oxoglutarate => L-Glutamate. L-Aspartate + 2-Oxoglutarate <=> Oxaloacetate + L-Glutamate (R00355, EC 2.6.1.1). Catalysed by aspartate aminotransferase: A3K93_07870.

The pathway described above: Arginine biosynthesis - Acinetobacter sp. NCu2D-2
KEGG pathway aciu00220
Class: Metabolism > Amino acid metabolism

## Modules complete in this genome
* Ornithine biosynthesis, glutamate => ornithine (M00028)
* Arginine biosynthesis, ornithine => arginine (M00844)
